Pathway: Biosynthesis of amino acids - Collimonas pratensis
KEGG pathway cpra01230
Organism: Collimonas pratensis (Prokaryotes > Bacteria > Betaproteobacteria > Collimonas)
Derived from the reference map by orthology, which does not show that the pathway is active here.
Class: Pathway map

This map presents a modular architecture of the biosynthesis pathways of twenty amino acids, which may be viewed as consisting of the core part and its extensions. The core part is the KEGG module for conversion of three-carbon compounds from glyceraldehyde-3P to pyruvate, together with the pathways around serine and glycine. This KEGG module is the most conserved one in the KEGG MODULE database and is found in almost all the completely sequenced genomes. The extensions are the pathways containing the reaction modules RM001, RM033, RM032, and RM002 for biosynthesis of branched-chain amino acids (left) and basic amino acids (bottom), and the pathways for biosynthesis of histidine and aromatic amino acids (top right). It is interesting to note that the so-called essential amino acids that cannot be synthesized in human and other organisms generally appear in these extensions. Furthermore, the bottom extension of basic amino acids appears to be most divergent containing multiple pathways for lysine biosynthesis and multiple gene sets for arginine biosynthesis.

Valine/isoleucine biosynthesis, pyruvate => valine / 2-oxobutanoate => isoleucine (module M00019, complete in this genome):
(1) Pyruvate => (S)-2-Acetolactate. (S)-2-Acetolactate + CO2 <=> 2 Pyruvate (R00226, EC 2.2.1.6). Catalysed by acetolactate synthase I/II/III large subunit: ilvB (CPter91_3780); acetolactate synthase I/III small subunit: ilvN (CPter91_3779).
(2) (S)-2-Acetolactate <=> 3-Hydroxy-3-methyl-2-oxobutanoic acid (R05071, EC 1.1.1.86). Catalysed by ketol-acid reductoisomerase: ilvC (CPter91_3778).
(3) 3-Hydroxy-3-methyl-2-oxobutanoic acid => (R)-2,3-Dihydroxy-3-methylbutanoate. (R)-2,3-Dihydroxy-3-methylbutanoate + NADP+ <=> 3-Hydroxy-3-methyl-2-oxobutanoic acid + NADPH + H+ (R04440, EC 1.1.1.86). Catalysed by ketol-acid reductoisomerase: ilvC.
Alternative to steps 2-3: (S)-2-Acetolactate => (R)-2,3-Dihydroxy-3-methylbutanoate. (R)-2,3-Dihydroxy-3-methylbutanoate + NADP+ <=> (S)-2-Acetolactate + NADPH + H+ (R04439, EC 1.1.1.86). Catalysed by ketol-acid reductoisomerase: ilvC.
(4) (R)-2,3-Dihydroxy-3-methylbutanoate => 3-Methyl-2-oxobutanoic acid. (R)-2,3-Dihydroxy-3-methylbutanoate <=> 3-Methyl-2-oxobutanoic acid + H2O (R04441, EC 4.2.1.9). Catalysed by dihydroxy-acid dehydratase: ilvD (CPter91_2175).
(5) 3-Methyl-2-oxobutanoic acid <=> L-Valine. L-Valine + 2-Oxoglutarate <=> 3-Methyl-2-oxobutanoic acid + L-Glutamate (R01214, EC 2.6.1.42). Catalysed by branched-chain amino acid aminotransferase: ilvE (CPter91_4647).
(6) New starting compound: 2-Oxobutanoate => (S)-2-Aceto-2-hydroxybutanoate. Pyruvate + 2-Oxobutanoate <=> (S)-2-Aceto-2-hydroxybutanoate + CO2 (R08648, EC 2.2.1.6). Catalysed by acetolactate synthase I/II/III large subunit: ilvB; acetolactate synthase I/III small subunit: ilvN.
(7) (S)-2-Aceto-2-hydroxybutanoate <=> (R)-3-Hydroxy-3-methyl-2-oxopentanoate (R05069, EC 1.1.1.86). Catalysed by ketol-acid reductoisomerase: ilvC.
(8) (R)-3-Hydroxy-3-methyl-2-oxopentanoate => (R)-2,3-Dihydroxy-3-methylpentanoate. (R)-2,3-Dihydroxy-3-methylpentanoate + NADP+ <=> (R)-3-Hydroxy-3-methyl-2-oxopentanoate + NADPH + H+ (R05068, EC 1.1.1.86). Catalysed by ketol-acid reductoisomerase: ilvC.
(9) (R)-2,3-Dihydroxy-3-methylpentanoate => (S)-3-Methyl-2-oxopentanoic acid. (R)-2,3-Dihydroxy-3-methylpentanoate <=> (S)-3-Methyl-2-oxopentanoic acid + H2O (R05070, EC 4.2.1.9). Catalysed by dihydroxy-acid dehydratase: ilvD.
(10) (S)-3-Methyl-2-oxopentanoic acid <=> L-Isoleucine. L-Isoleucine + 2-Oxoglutarate <=> (S)-3-Methyl-2-oxopentanoic acid + L-Glutamate (R02199, EC 2.6.1.42). Catalysed by branched-chain amino acid aminotransferase: ilvE.

Lysine biosynthesis, succinyl-DAP pathway, aspartate => lysine (module M00016, complete in this genome):
(1) L-Aspartate => 4-Phospho-L-aspartate. ATP + L-Aspartate <=> ADP + 4-Phospho-L-aspartate (R00480, EC 2.7.2.4). Catalysed by aspartate kinase: CPter91_3046.
(2) 4-Phospho-L-aspartate => L-Aspartate 4-semialdehyde. L-Aspartate 4-semialdehyde + Orthophosphate + NADP+ <=> 4-Phospho-L-aspartate + NADPH + H+ (R02291, EC 1.2.1.11). Catalysed by aspartate-semialdehyde dehydrogenase: asd (CPter91_2435).
(3) L-Aspartate 4-semialdehyde => (2S,4S)-4-Hydroxy-2,3,4,5-tetrahydrodipicolinate. L-Aspartate 4-semialdehyde + Pyruvate <=> (2S,4S)-4-Hydroxy-2,3,4,5-tetrahydrodipicolinate + H2O (R10147, EC 4.3.3.7). Catalysed by 4-hydroxy-tetrahydrodipicolinate synthase: dapA (CPter91_0893), dapA (CPter91_1725), dapA (CPter91_2160).
(4) (2S,4S)-4-Hydroxy-2,3,4,5-tetrahydrodipicolinate => 2,3,4,5-Tetrahydrodipicolinate. 2,3,4,5-Tetrahydrodipicolinate + NAD+ + H2O <=> (2S,4S)-4-Hydroxy-2,3,4,5-tetrahydrodipicolinate + NADH + H+ (R04198, EC 1.17.1.8). Catalysed by 4-hydroxy-tetrahydrodipicolinate reductase: dapB (CPter91_4817). Alternatively: 2,3,4,5-Tetrahydrodipicolinate + NADP+ + H2O <=> (2S,4S)-4-Hydroxy-2,3,4,5-tetrahydrodipicolinate + NADPH + H+ (R04199, EC 1.17.1.8). Catalysed by 4-hydroxy-tetrahydrodipicolinate reductase: dapB.
(5) 2,3,4,5-Tetrahydrodipicolinate => N-Succinyl-2-L-amino-6-oxoheptanedioate. Succinyl-CoA + 2,3,4,5-Tetrahydrodipicolinate + H2O <=> CoA + N-Succinyl-2-L-amino-6-oxoheptanedioate (R04365, EC 2.3.1.117). Catalysed by 2,3,4,5-tetrahydropyridine-2,6-dicarboxylate N-succinyltransferase: dapD (CPter91_3742).
(6) N-Succinyl-2-L-amino-6-oxoheptanedioate => N-Succinyl-LL-2,6-diaminoheptanedioate. N-Succinyl-LL-2,6-diaminoheptanedioate + 2-Oxoglutarate <=> N-Succinyl-2-L-amino-6-oxoheptanedioate + L-Glutamate (R04475, EC 2.6.1.17). Catalysed by acetylornithine/N-succinyldiaminopimelate aminotransferase: argD (CPter91_4381); N-succinyldiaminopimelate aminotransferase: dapC (CPter91_3741).
(7) N-Succinyl-LL-2,6-diaminoheptanedioate => LL-2,6-Diaminoheptanedioate. N-Succinyl-LL-2,6-diaminoheptanedioate + H2O <=> Succinate + LL-2,6-Diaminoheptanedioate (R02734, EC 3.5.1.18). Catalysed by succinyl-diaminopimelate desuccinylase: dapE (CPter91_3745), CPter91_5269.
(8) LL-2,6-Diaminoheptanedioate <=> meso-2,6-Diaminoheptanedioate (R02735, EC 5.1.1.7). Catalysed by diaminopimelate epimerase: dapF (CPter91_5020).
(9) meso-2,6-Diaminoheptanedioate => L-Lysine. meso-2,6-Diaminoheptanedioate <=> L-Lysine + CO2 (R00451, EC 4.1.1.20). Catalysed by diaminopimelate decarboxylase: lysA (CPter91_0524), lysA (CPter91_1325), CPter91_2605.

Histidine biosynthesis, PRPP => histidine (module M00026, complete in this genome):
(1) 5-Phospho-alpha-D-ribose 1-diphosphate => 1-(5-Phospho-D-ribosyl)-ATP. 1-(5-Phospho-D-ribosyl)-ATP + Diphosphate <=> ATP + 5-Phospho-alpha-D-ribose 1-diphosphate (R01071, EC 2.4.2.17). Catalysed by ATP phosphoribosyltransferase: hisG (CPter91_0595); ATP phosphoribosyltransferase regulatory subunit: CPter91_2492.
(2) 1-(5-Phospho-D-ribosyl)-ATP => Phosphoribosyl-AMP. 1-(5-Phospho-D-ribosyl)-ATP + H2O <=> Phosphoribosyl-AMP + Diphosphate (R04035, EC 3.6.1.31). Catalysed by phosphoribosyl-ATP pyrophosphohydrolase: hisE (CPter91_0603).
(3) Phosphoribosyl-AMP => 5-(5-Phospho-D-ribosylaminoformimino)-1-(5-phosphoribosyl)-imidazole-4-carboxamide. Phosphoribosyl-AMP + H2O <=> 5-(5-Phospho-D-ribosylaminoformimino)-1-(5-phosphoribosyl)-imidazole-4-carboxamide (R04037, EC 3.5.4.19). Catalysed by phosphoribosyl-AMP cyclohydrolase: CPter91_0602.
(4) 5-(5-Phospho-D-ribosylaminoformimino)-1-(5-phosphoribosyl)-imidazole-4-carboxamide <=> N-(5'-Phospho-D-1'-ribulosylformimino)-5-amino-1-(5''-phospho-D-ribosyl)-4-imidazolecarboxamide (R04640, EC 5.3.1.16). Catalysed by phosphoribosylformimino-5-aminoimidazole carboxamide ribotide isomerase: hisA (CPter91_0600).
(5) N-(5'-Phospho-D-1'-ribulosylformimino)-5-amino-1-(5''-phospho-D-ribosyl)-4-imidazolecarboxamide => D-erythro-1-(Imidazol-4-yl)glycerol 3-phosphate. N-(5'-Phospho-D-1'-ribulosylformimino)-5-amino-1-(5''-phospho-D-ribosyl)-4-imidazolecarboxamide + L-Glutamine <=> D-erythro-1-(Imidazol-4-yl)glycerol 3-phosphate + 1-(5'-Phosphoribosyl)-5-amino-4-imidazolecarboxamide + L-Glutamate (R04558, EC 4.3.2.10). Catalysed by imidazole glycerol-phosphate synthase subunit HisF: hisF (CPter91_0601); imidazole glycerol-phosphate synthase subunit HisH: hisH (CPter91_0599).
(6) D-erythro-1-(Imidazol-4-yl)glycerol 3-phosphate => 3-(Imidazol-4-yl)-2-oxopropyl phosphate. D-erythro-1-(Imidazol-4-yl)glycerol 3-phosphate <=> 3-(Imidazol-4-yl)-2-oxopropyl phosphate + H2O (R03457, EC 4.2.1.19). Catalysed by imidazoleglycerol-phosphate dehydratase: CPter91_0598.
(7) 3-(Imidazol-4-yl)-2-oxopropyl phosphate => L-Histidinol phosphate. L-Histidinol phosphate + 2-Oxoglutarate <=> 3-(Imidazol-4-yl)-2-oxopropyl phosphate + L-Glutamate (R03243, EC 2.6.1.9). Catalysed by histidinol-phosphate aminotransferase: hisC (CPter91_4599), hisC (CPter91_5307).
(8) L-Histidinol phosphate => L-Histidinol. L-Histidinol phosphate + H2O <=> L-Histidinol + Orthophosphate (R03013, EC 3.1.3.15). Catalysed by histidinol-phosphatase: CPter91_4799.
(9) L-Histidinol => L-Histidinal. L-Histidinol + NAD+ <=> L-Histidinal + NADH + H+ (R03012, EC 1.1.1.23). Catalysed by histidinol dehydrogenase: hisD (CPter91_0596).
(10) L-Histidinal => L-Histidine. L-Histidinal + H2O + NAD+ <=> L-Histidine + NADH + H+ (R01163, EC 1.1.1.23). Catalysed by histidinol dehydrogenase: hisD.

Shikimate pathway, phosphoenolpyruvate + erythrose-4P => chorismate (module M00022, complete in this genome):
(1) Phosphoenolpyruvate + D-Erythrose 4-phosphate => 2-Dehydro-3-deoxy-D-arabino-heptonate 7-phosphate. Phosphoenolpyruvate + D-Erythrose 4-phosphate + H2O <=> 2-Dehydro-3-deoxy-D-arabino-heptonate 7-phosphate + Orthophosphate (R01826, EC 2.5.1.54). Catalysed by 3-deoxy-7-phosphoheptulonate synthase: CPter91_1241.
(2) 2-Dehydro-3-deoxy-D-arabino-heptonate 7-phosphate => 3-Dehydroquinate. 2-Dehydro-3-deoxy-D-arabino-heptonate 7-phosphate <=> 3-Dehydroquinate + Orthophosphate (R03083, EC 4.2.3.4). Catalysed by shikimate kinase / 3-dehydroquinate synthase: aroB (CPter91_0538).
(3) 3-Dehydroquinate => 3-Dehydroshikimate. 3-Dehydroquinate <=> 3-Dehydroshikimate + H2O (R03084, EC 4.2.1.10). Catalysed by 3-dehydroquinate dehydratase II: aroQ (CPter91_0713), aroQ (CPter91_0904).
(4) 3-Dehydroshikimate => Shikimate. Shikimate + NADP+ <=> 3-Dehydroshikimate + NADPH + H+ (R02413, EC 1.1.1.25). Catalysed by shikimate dehydrogenase: aroE (CPter91_0912).
(5) Shikimate => Shikimate 3-phosphate. ATP + Shikimate <=> ADP + Shikimate 3-phosphate (R02412, EC 2.7.1.71). Catalysed by shikimate kinase / 3-dehydroquinate synthase: aroB.
(6) Shikimate 3-phosphate => 5-O-(1-Carboxyvinyl)-3-phosphoshikimate. Phosphoenolpyruvate + Shikimate 3-phosphate <=> Orthophosphate + 5-O-(1-Carboxyvinyl)-3-phosphoshikimate (R03460, EC 2.5.1.19). Catalysed by 3-phosphoshikimate 1-carboxyvinyltransferase: aroA (CPter91_4597).
(7) 5-O-(1-Carboxyvinyl)-3-phosphoshikimate => Chorismate. 5-O-(1-Carboxyvinyl)-3-phosphoshikimate <=> Chorismate + Orthophosphate (R01714, EC 4.2.3.5). Catalysed by chorismate synthase: aroC (CPter91_1632).

Tryptophan biosynthesis, chorismate => tryptophan (module M00023, complete in this genome):
(1) Chorismate => Anthranilate. Chorismate + Ammonia <=> Anthranilate + Pyruvate + H2O (R00985, EC 4.1.3.27). Catalysed by anthranilate synthase component I: trpE (CPter91_0812); anthranilate synthase component II: CPter91_0811. Alternatively: Chorismate + L-Glutamine <=> Anthranilate + Pyruvate + L-Glutamate (R00986, EC 4.1.3.27). Catalysed by anthranilate synthase component I: trpE; anthranilate synthase component II: CPter91_0811.
(2) Anthranilate => N-(5-Phospho-D-ribosyl)anthranilate. N-(5-Phospho-D-ribosyl)anthranilate + Diphosphate <=> Anthranilate + 5-Phospho-alpha-D-ribose 1-diphosphate (R01073, EC 2.4.2.18). Catalysed by anthranilate phosphoribosyltransferase: trpD (CPter91_0809).
(3) N-(5-Phospho-D-ribosyl)anthranilate <=> 1-(2-Carboxyphenylamino)-1-deoxy-D-ribulose 5-phosphate (R03509, EC 5.3.1.24). Catalysed by phosphoribosylanthranilate isomerase: CPter91_2438.
(4) 1-(2-Carboxyphenylamino)-1-deoxy-D-ribulose 5-phosphate => Indoleglycerol phosphate. 1-(2-Carboxyphenylamino)-1-deoxy-D-ribulose 5-phosphate <=> Indoleglycerol phosphate + CO2 + H2O (R03508, EC 4.1.1.48). Catalysed by indole-3-glycerol phosphate synthase: CPter91_0808.
(5) Indoleglycerol phosphate => L-Tryptophan. L-Serine + Indoleglycerol phosphate <=> L-Tryptophan + D-Glyceraldehyde 3-phosphate + H2O (R02722, EC 4.2.1.20). Catalysed by tryptophan synthase alpha chain: trpA (CPter91_2440); tryptophan synthase beta chain: trpB (CPter91_2439).

Ornithine biosynthesis, glutamate => ornithine (module M00028, complete in this genome):
(1) L-Glutamate => N-Acetyl-L-glutamate. Acetyl-CoA + L-Glutamate <=> CoA + N-Acetyl-L-glutamate (R00259, EC 2.3.1.1). Catalysed by glutamate N-acetyltransferase / amino-acid N-acetyltransferase: argJ (CPter91_4897); amino-acid N-acetyltransferase: argA (CPter91_1572); N-acetylglutamate synthase: CPter91_0193.
(2) N-Acetyl-L-glutamate => N-Acetyl-L-glutamate 5-phosphate. ATP + N-Acetyl-L-glutamate <=> ADP + N-Acetyl-L-glutamate 5-phosphate (R02649, EC 2.7.2.8). Catalysed by acetylglutamate kinase: argB (CPter91_5239).
(3) N-Acetyl-L-glutamate 5-phosphate => N-Acetyl-L-glutamate 5-semialdehyde. N-Acetyl-L-glutamate 5-semialdehyde + Orthophosphate + NADP+ <=> N-Acetyl-L-glutamate 5-phosphate + NADPH + H+ (R03443, EC 1.2.1.38). Catalysed by N-acetyl-gamma-glutamyl-phosphate reductase: argC (CPter91_4938).
(4) N-Acetyl-L-glutamate 5-semialdehyde => N-Acetylornithine. N-Acetylornithine + 2-Oxoglutarate <=> N-Acetyl-L-glutamate 5-semialdehyde + L-Glutamate (R02283, EC 2.6.1.11). Catalysed by acetylornithine/N-succinyldiaminopimelate aminotransferase: argD.
(5) N-Acetylornithine => L-Ornithine. N-Acetylornithine + H2O <=> Acetate + L-Ornithine (R00669, EC 3.5.1.16). Catalysed by acetylornithine deacetylase: argE (CPter91_4973). Alternatively: N-Acetylornithine + L-Glutamate <=> L-Ornithine + N-Acetyl-L-glutamate (R02282, EC 2.3.1.35). Catalysed by glutamate N-acetyltransferase / amino-acid N-acetyltransferase: argJ.

Glycolysis, core module involving three-carbon compounds (module M00002, complete in this genome):
(1) Glycerone phosphate <=> D-Glyceraldehyde 3-phosphate. D-Glyceraldehyde 3-phosphate <=> Glycerone phosphate (R01015, EC 5.3.1.1). Catalysed by triosephosphate isomerase (TIM): tpiA (CPter91_2078).
(2) D-Glyceraldehyde 3-phosphate <=> 3-Phospho-D-glyceroyl phosphate. D-Glyceraldehyde 3-phosphate + Orthophosphate + NAD+ <=> 3-Phospho-D-glyceroyl phosphate + NADH + H+ (R01061, EC 1.2.1.12). Catalysed by glyceraldehyde 3-phosphate dehydrogenase (phosphorylating): gap (CPter91_1219).
(3) 3-Phospho-D-glyceroyl phosphate <=> 3-Phospho-D-glycerate. ATP + 3-Phospho-D-glycerate <=> ADP + 3-Phospho-D-glyceroyl phosphate (R01512, EC 2.7.2.3). Catalysed by phosphoglycerate kinase: CPter91_4646.
(4) 3-Phospho-D-glycerate <=> 2-Phospho-D-glycerate. 2-Phospho-D-glycerate <=> 3-Phospho-D-glycerate (R01518, EC 5.4.2.11). Catalysed by 2,3-bisphosphoglycerate-dependent phosphoglycerate mutase: gpmA (CPter91_5052); 2,3-bisphosphoglycerate-dependent phosphoglycerate mutase: CPter91_4929.
(5) 2-Phospho-D-glycerate <=> Phosphoenolpyruvate. 2-Phospho-D-glycerate <=> Phosphoenolpyruvate + H2O (R00658, EC 4.2.1.11). Catalysed by enolase 1/2/3: eno (CPter91_3790).
(6) Phosphoenolpyruvate => Pyruvate. ATP + Pyruvate <=> ADP + Phosphoenolpyruvate (R00200, EC 2.7.1.40). Catalysed by pyruvate kinase: pyk (CPter91_4283), pyk (CPter91_4644).

Threonine biosynthesis, aspartate => homoserine => threonine (module M00018, complete in this genome):
(1) L-Aspartate => 4-Phospho-L-aspartate. Reaction R00480 (CPter91_3046), as in step 1 of module M00016.
(2) 4-Phospho-L-aspartate => L-Aspartate 4-semialdehyde. Reaction R02291 (asd), as in step 2 of module M00016.
(3) L-Aspartate 4-semialdehyde => L-Homoserine. L-Homoserine + NAD+ <=> L-Aspartate 4-semialdehyde + NADH + H+ (R01773, EC 1.1.1.3). Catalysed by homoserine dehydrogenase: CPter91_3200. Alternatively: L-Homoserine + NADP+ <=> L-Aspartate 4-semialdehyde + NADPH + H+ (R01775, EC 1.1.1.3). Catalysed by homoserine dehydrogenase: CPter91_3200.
(4) L-Homoserine => O-Phospho-L-homoserine. ATP + L-Homoserine <=> ADP + O-Phospho-L-homoserine (R01771, EC 2.7.1.39). Catalysed by homoserine kinase type II: thrB (CPter91_0842).
(5) O-Phospho-L-homoserine => L-Threonine. O-Phospho-L-homoserine + H2O <=> L-Threonine + Orthophosphate (R01466, EC 4.2.3.1). Catalysed by threonine synthase: thrC (CPter91_2959).

Pentose phosphate pathway, non-oxidative phase, fructose-6P => ribose-5P (module M00007, complete in this genome):
(1) D-Fructose 6-phosphate + D-Glyceraldehyde 3-phosphate <=> D-Erythrose 4-phosphate + D-Xylulose 5-phosphate (R01067, EC 2.2.1.1). Catalysed by transketolase: tkt (CPter91_1217), tkt (CPter91_2225).
(2) D-Erythrose 4-phosphate + D-Fructose 6-phosphate <=> Sedoheptulose 7-phosphate + D-Glyceraldehyde 3-phosphate. Sedoheptulose 7-phosphate + D-Glyceraldehyde 3-phosphate <=> D-Erythrose 4-phosphate + D-Fructose 6-phosphate (R08575, EC 2.2.1.2). Catalysed by transaldolase: tal (CPter91_1602), tal (CPter91_3534).
(3) Sedoheptulose 7-phosphate + D-Glyceraldehyde 3-phosphate <=> D-Ribose 5-phosphate + D-Xylulose 5-phosphate (R01641, EC 2.2.1.1). Catalysed by transketolase: tkt.
(4) D-Xylulose 5-phosphate <=> D-Ribulose 5-phosphate. D-Ribulose 5-phosphate <=> D-Xylulose 5-phosphate (R01529, EC 5.1.3.1). Catalysed by ribulose-phosphate 3-epimerase: rpe (CPter91_0814).
(5) D-Ribulose 5-phosphate <=> D-Ribose 5-phosphate. D-Ribose 5-phosphate <=> D-Ribulose 5-phosphate (R01056, EC 5.3.1.6). Catalysed by ribose 5-phosphate isomerase A: rpiA (CPter91_3732).

Serine biosynthesis, glycerate-3P => serine (module M00020, complete in this genome):
(1) 3-Phospho-D-glycerate <=> 3-Phosphonooxypyruvate. 3-Phospho-D-glycerate + NAD+ <=> 3-Phosphonooxypyruvate + NADH + H+ (R01513, EC 1.1.1.95). Catalysed by D-3-phosphoglycerate dehydrogenase / 2-oxoglutarate reductase: CPter91_0426, CPter91_5509.
(2) 3-Phosphonooxypyruvate <=> O-Phospho-L-serine. O-Phospho-L-serine + 2-Oxoglutarate <=> 3-Phosphonooxypyruvate + L-Glutamate (R04173, EC 2.6.1.52). Catalysed by phosphoserine aminotransferase: serC (CPter91_4601).
(3) O-Phospho-L-serine => L-Serine. O-Phospho-L-serine + H2O <=> L-Serine + Orthophosphate (R00582, EC 3.1.3.3). Catalysed by phosphoserine phosphatase: serB (CPter91_2327).

Phenylalanine biosynthesis, chorismate => phenylpyruvate => phenylalanine (module M00024, complete in this genome):
(1) Chorismate <=> Prephenate (R01715, EC 5.4.99.5). Catalysed by chorismate mutase: CPter91_3104; chorismate mutase / prephenate dehydratase: pheA (CPter91_4600).
(2) Prephenate => Phenylpyruvate. Prephenate <=> Phenylpyruvate + H2O + CO2 (R01373, EC 4.2.1.51, 4.2.1.91). Catalysed by cyclohexadienyl dehydratase: pheC (CPter91_5456); chorismate mutase / prephenate dehydratase: pheA.
(3) Phenylpyruvate => L-Phenylalanine. L-Phenylalanine + 2-Oxoglutarate <=> Phenylpyruvate + L-Glutamate (R00694, EC 2.6.1.1, 2.6.1.57, 2.6.1.9). Catalysed by aspartate aminotransferase: CPter91_0437; histidinol-phosphate aminotransferase: hisC; aromatic-amino-acid transaminase: CPter91_1378.

Tyrosine biosynthesis, chorismate => HPP => tyrosine (module M00025, complete in this genome):
(1) Chorismate => Prephenate. Reaction R01715 (CPter91_3104, pheA), as in step 1 of module M00024.
(2) Prephenate => 3-(4-Hydroxyphenyl)pyruvate. Prephenate + NAD+ <=> 3-(4-Hydroxyphenyl)pyruvate + CO2 + NADH + H+ (R01728, EC 1.3.1.12). Catalysed by prephenate dehydrogenase: CPter91_4598.
(3) 3-(4-Hydroxyphenyl)pyruvate => L-Tyrosine. L-Tyrosine + 2-Oxoglutarate <=> 3-(4-Hydroxyphenyl)pyruvate + L-Glutamate (R00734, EC 2.6.1.1, 2.6.1.57, 2.6.1.9). Catalysed by aspartate aminotransferase: CPter91_0437; histidinol-phosphate aminotransferase: hisC; aromatic-amino-acid transaminase: CPter91_1378.

Citrate cycle, first carbon oxidation, oxaloacetate => 2-oxoglutarate (module M00010, complete in this genome):
(1) Oxaloacetate + Acetyl-CoA => Citrate. Citrate + CoA <=> Acetyl-CoA + H2O + Oxaloacetate (R00351, EC 2.3.3.1, 2.3.3.5). Catalysed by citrate synthase: gltA (CPter91_2292), CPter91_3864; 2-methylcitrate synthase: CPter91_4111.
(2) Citrate => Isocitrate. Citrate <=> cis-Aconitate + H2O (R01325, EC 4.2.1.3). Catalysed by aconitate hydratase: acnA (CPter91_2281). Then: Isocitrate <=> cis-Aconitate + H2O (R01900, EC 4.2.1.3). Catalysed by aconitate hydratase: acnA. Alternatively: Citrate <=> Isocitrate (R01324, EC 4.2.1.3). Catalysed by aconitate hydratase: acnA.
(3) Isocitrate => 2-Oxoglutarate. Isocitrate + NADP+ <=> Oxalosuccinate + NADPH + H+ (R01899, EC 1.1.1.42). Catalysed by isocitrate dehydrogenase: icd (CPter91_1201), CPter91_1692. Then: Oxalosuccinate <=> 2-Oxoglutarate + CO2 (R00268, EC 1.1.1.42). Catalysed by isocitrate dehydrogenase: icd, CPter91_1692. Alternatively: Isocitrate + NADP+ <=> 2-Oxoglutarate + CO2 + NADPH + H+ (R00267, EC 1.1.1.42). Catalysed by isocitrate dehydrogenase: icd, CPter91_1692.

Proline biosynthesis, glutamate => proline (module M00015, complete in this genome):
(1) L-Glutamate => L-Glutamyl 5-phosphate. ATP + L-Glutamate <=> ADP + L-Glutamyl 5-phosphate (R00239, EC 2.7.2.11). Catalysed by glutamate 5-kinase: proB (CPter91_4858).
(2) L-Glutamyl 5-phosphate => L-Glutamate 5-semialdehyde. L-Glutamate 5-semialdehyde + Orthophosphate + NADP+ <=> L-Glutamyl 5-phosphate + NADPH + H+ (R03313, EC 1.2.1.41). Catalysed by glutamate-5-semialdehyde dehydrogenase: proA (CPter91_4825).
(3) L-Glutamate 5-semialdehyde => (S)-1-Pyrroline-5-carboxylate. L-Glutamate 5-semialdehyde <=> (S)-1-Pyrroline-5-carboxylate + H2O (R03314). Non-enzymatic.
(4) (S)-1-Pyrroline-5-carboxylate => L-Proline. L-Proline + NADP+ <=> (S)-1-Pyrroline-5-carboxylate + NADPH + H+ (R01251, EC 1.5.1.2). Catalysed by pyrroline-5-carboxylate reductase: proC (CPter91_0877).

Arginine biosynthesis, ornithine => arginine (module M00844, complete in this genome):
(1) Carbamoyl phosphate + L-Ornithine => L-Citrulline. Carbamoyl phosphate + L-Ornithine <=> Orthophosphate + L-Citrulline (R01398, EC 2.1.3.3). Catalysed by ornithine carbamoyltransferase: argF (CPter91_1248).
(2) L-Citrulline + L-Aspartate => N-(L-Arginino)succinate. ATP + L-Citrulline + L-Aspartate <=> AMP + Diphosphate + N-(L-Arginino)succinate (R01954, EC 6.3.4.5). Catalysed by argininosuccinate synthase: argG (CPter91_1246).
(3) N-(L-Arginino)succinate => L-Arginine + Fumarate. N-(L-Arginino)succinate <=> Fumarate + L-Arginine (R01086, EC 4.3.2.1). Catalysed by argininosuccinate lyase: argH (CPter91_1615).

Cysteine biosynthesis, homocysteine + serine => cysteine (module M00338, complete in this genome):
(1) L-Serine + L-Homocysteine => L-Cystathionine. L-Serine + L-Homocysteine <=> L-Cystathionine + H2O (R01290, EC 4.2.1.22). Catalysed by cystathionine beta-synthase: CPter91_2008.
(2) L-Cystathionine => L-Cysteine. L-Cystathionine + H2O <=> L-Cysteine + Ammonia + 2-Oxobutanoate (R01001, EC 4.4.1.1). Catalysed by cystathionine gamma-lyase: metC (CPter91_2009).

Methionine biosynthesis, aspartate => homoserine => methionine (module M00017, partly present):
(1) L-Aspartate => 4-Phospho-L-aspartate. Reaction R00480 (CPter91_3046), as in step 1 of module M00016.
(2) 4-Phospho-L-aspartate => L-Aspartate 4-semialdehyde. Reaction R02291 (asd), as in step 2 of module M00016.
(3) L-Aspartate 4-semialdehyde => L-Homoserine. Reaction R01773 (CPter91_3200), as in step 3 of module M00018. Alternatively: Reaction R01775 (CPter91_3200), as in step 3 of module M00018.
(4) L-Homoserine => O-Succinyl-L-homoserine. Succinyl-CoA + L-Homoserine <=> CoA + O-Succinyl-L-homoserine (R01777, EC 2.3.1.46). Catalysed by homoserine O-acetyltransferase/O-succinyltransferase: metX (CPter91_5162), CPter91_5175.
(5) O-Succinyl-L-homoserine => L-Cystathionine. Reaction R03260. No gene is listed for this step.
(6) From the product of step 3: L-Homoserine => O-Phospho-L-homoserine. Reaction R01771 (thrB), as in step 4 of module M00018.
(7) O-Phospho-L-homoserine => L-Cystathionine. Reaction R13363. No gene is listed for this step.
(8) L-Cystathionine => L-Homocysteine. L-Cystathionine + H2O <=> L-Homocysteine + Ammonia + Pyruvate (R01286, EC 4.4.1.13). Catalysed by cysteine-S-conjugate beta-lyase: metC (CPter91_2176), metC (CPter91_2323).
(9) L-Homocysteine => L-Methionine. 5-Methyltetrahydrofolate + L-Homocysteine <=> Tetrahydrofolate + L-Methionine (R00946, EC 2.1.1.13). Catalysed by 5-methyltetrahydrofolate--homocysteine methyltransferase: metH (CPter91_5142). Alternatively: 5-Methyltetrahydropteroyltri-L-glutamate + L-Homocysteine <=> Tetrahydropteroyltri-L-glutamate + L-Methionine (R04405, EC 2.1.1.14). Catalysed by 5-methyltetrahydropteroyltriglutamate--homocysteine methyltransferase: CPter91_0362, metE (CPter91_2016).

Isoleucine biosynthesis, pyruvate => 2-oxobutanoate (module M00535, partly present):
(1) Pyruvate => (R)-2-Methylmalate. Reaction R07399. No gene is listed for this step.
(2) (R)-2-Methylmalate => 2-Methylmaleate. (R)-2-Methylmalate <=> 2-Methylmaleate + H2O (R03896, EC 4.2.1.35). Catalysed by 3-isopropylmalate/(R)-2-methylmalate dehydratase large subunit: leuC (CPter91_2431), leuC (CPter91_2821); 3-isopropylmalate/(R)-2-methylmalate dehydratase small subunit: leuD (CPter91_2433), leuD (CPter91_2820).
(3) 2-Methylmaleate => D-erythro-3-Methylmalate. 2-Methylmaleate + H2O <=> D-erythro-3-Methylmalate (R03898, EC 4.2.1.35). Catalysed by 3-isopropylmalate/(R)-2-methylmalate dehydratase large subunit: leuC; 3-isopropylmalate/(R)-2-methylmalate dehydratase small subunit: leuD.
(4) D-erythro-3-Methylmalate => 2-Oxobutanoate. 2-Oxobutanoate + CO2 + NADH + H+ <=> D-erythro-3-Methylmalate + NAD+ (R00994, EC 1.1.1.85). Catalysed by 3-isopropylmalate dehydrogenase: leuB (CPter91_2434).

Formaldehyde assimilation, ribulose monophosphate pathway (module M00345, partly present):
(1) D-Ribulose 5-phosphate + Formaldehyde <=> D-arabino-Hex-3-ulose 6-phosphate. Reaction R05338. No gene is listed for this step.
(2) D-arabino-Hex-3-ulose 6-phosphate <=> D-Fructose 6-phosphate. Reaction R05339. No gene is listed for this step.
(3) D-Fructose 6-phosphate <=> D-Fructose 1,6-bisphosphate. ATP + D-Fructose 6-phosphate <=> ADP + D-Fructose 1,6-bisphosphate (R00756, EC 2.7.1.11). Catalysed by ATP-dependent phosphofructokinase / diphosphate-dependent phosphofructokinase: CPter91_3321.
(4) D-Fructose 1,6-bisphosphate <=> D-Glyceraldehyde 3-phosphate. D-Fructose 1,6-bisphosphate <=> Glycerone phosphate + D-Glyceraldehyde 3-phosphate (R01068, EC 4.1.2.13). Catalysed by fructose-bisphosphate aldolase, class I: fbab (CPter91_3322); fructose-bisphosphate aldolase, class II: fba (CPter91_4642).

Further reactions:
N-Acetyl-L-citrulline => L-Citrulline. N-Acetyl-L-citrulline + H2O <=> Acetate + L-Citrulline (R09107, EC 3.5.1.16). Catalysed by acetylornithine deacetylase: argE.
L-Threonine => 2-Oxobutanoate. L-Threonine <=> 2-Oxobutanoate + Ammonia (R00996, EC 4.3.1.19). Catalysed by threonine dehydratase: ilvA (CPter91_0735); L-serine/L-threonine ammonia-lyase: CPter91_5343.
L-Methionine => S-Adenosyl-L-methionine. Orthophosphate + Diphosphate + S-Adenosyl-L-methionine <=> ATP + L-Methionine + H2O (R00177, EC 2.5.1.6). Catalysed by S-adenosylmethionine synthetase: metK (CPter91_5016).
S-Adenosyl-L-homocysteine => S-Ribosyl-L-homocysteine. S-Adenosyl-L-homocysteine + H2O <=> S-Ribosyl-L-homocysteine + Adenine (R00194, EC 3.2.2.9). Catalysed by adenosylhomocysteine nucleosidase: mtnN (CPter91_5253).
Prephenate => L-Arogenate. Oxaloacetate + L-Arogenate <=> L-Aspartate + Prephenate (R01731, EC 2.6.1.57). Catalysed by aromatic-amino-acid transaminase: CPter91_1378.
L-Arogenate => L-Phenylalanine. L-Arogenate <=> L-Phenylalanine + H2O + CO2 (R00691, EC 4.2.1.51, 4.2.1.91). Catalysed by cyclohexadienyl dehydratase: pheC; chorismate mutase / prephenate dehydratase: pheA.
L-Serine => O-Acetyl-L-serine. L-Serine + Acetyl-CoA <=> O-Acetyl-L-serine + CoA (R00586, EC 2.3.1.30). Catalysed by serine O-acetyltransferase: cysE (CPter91_3055).
D-Ribose 5-phosphate => 5-Phospho-alpha-D-ribose 1-diphosphate. ATP + D-Ribose 5-phosphate <=> AMP + 5-Phospho-alpha-D-ribose 1-diphosphate (R01049, EC 2.7.6.1). Catalysed by ribose-phosphate pyrophosphokinase: prs (CPter91_0720), CPter91_2840.
L-Aspartate 4-semialdehyde => L-2,4-Diaminobutanoate. L-Glutamate + L-Aspartate 4-semialdehyde <=> 2-Oxoglutarate + L-2,4-Diaminobutanoate (R06977, EC 2.6.1.76). Catalysed by diaminobutyrate-2-oxoglutarate transaminase: CPter91_2593.
3-Methyl-2-oxobutanoic acid => alpha-Isopropylmalate. alpha-Isopropylmalate + CoA <=> Acetyl-CoA + 3-Methyl-2-oxobutanoic acid + H2O (R01213, EC 2.3.3.13). Catalysed by 2-isopropylmalate synthase: leuA (CPter91_1995), leuA (CPter91_3769).
alpha-Isopropylmalate => (2R,3S)-3-Isopropylmalate. (2R,3S)-3-Isopropylmalate <=> alpha-Isopropylmalate (R10170, EC 4.2.1.33). Catalysed by 3-isopropylmalate/(R)-2-methylmalate dehydratase large subunit: leuC; 3-isopropylmalate/(R)-2-methylmalate dehydratase small subunit: leuD.
(2R,3S)-3-Isopropylmalate => 4-Methyl-2-oxopentanoate. (2R,3S)-3-Isopropylmalate + NAD+ <=> 4-Methyl-2-oxopentanoate + CO2 + NADH + H+ (R10052, EC 1.1.1.85). Catalysed by 3-isopropylmalate dehydrogenase: leuB.
L-Aspartate <=> Oxaloacetate. L-Aspartate + 2-Oxoglutarate <=> Oxaloacetate + L-Glutamate (R00355, EC 2.6.1.1). Catalysed by aspartate aminotransferase: CPter91_0437.
L-Aspartate => L-Alanine. L-Aspartate <=> L-Alanine + CO2 (R00397, EC 4.1.1.12). Catalysed by aspartate 4-decarboxylase: aspD (CPter91_0121).
L-Glutamine => L-Glutamate. 2 L-Glutamate + NADP+ <=> L-Glutamine + 2-Oxoglutarate + NADPH + H+ (R00114, EC 1.4.1.13). Catalysed by glutamate synthase (NADPH) large chain: CPter91_0583; glutamate synthase (NADPH) small chain: gltD (CPter91_0584).
L-Threonine <=> Glycine. L-Threonine <=> Glycine + Acetaldehyde (R00751, EC 4.1.2.48). Catalysed by threonine aldolase: ltaE (CPter91_3296).
Glycine <=> L-Serine. 5,10-Methylenetetrahydrofolate + Glycine + H2O <=> Tetrahydrofolate + L-Serine (R00945, EC 2.1.2.1). Catalysed by glycine hydroxymethyltransferase: glyA2 (CPter91_1406), CPter91_3718, CPter91_4152.
L-Serine => Pyruvate. L-Serine <=> Pyruvate + Ammonia (R00220, EC 4.3.1.17, 4.3.1.19). Catalysed by L-serine dehydratase: CPter91_1434; threonine dehydratase: ilvA; L-serine/L-threonine ammonia-lyase: CPter91_5343.
2-Oxoglutarate <=> L-Glutamate. L-Alanine + 2-Oxoglutarate <=> Pyruvate + L-Glutamate (R00258, EC 2.6.1.2). Catalysed by alanine-synthesizing transaminase: CPter91_3201.
(S)-1-Pyrroline-5-carboxylate => L-Proline. L-Proline + NAD+ <=> (S)-1-Pyrroline-5-carboxylate + NADH + H+ (R01248, EC 1.5.1.2). Catalysed by pyrroline-5-carboxylate reductase: proC.
L-Phenylalanine => L-Tyrosine. Tetrahydrobiopterin + L-Phenylalanine + Oxygen <=> Dihydrobiopterin + L-Tyrosine + H2O (R01795, EC 1.14.16.1). Catalysed by phenylalanine-4-hydroxylase: phhA (CPter91_5005).
O-Acetyl-L-serine => S-Sulfo-L-cysteine. O-Acetyl-L-serine + Thiosulfate <=> S-Sulfo-L-cysteine + Acetate (R03132, EC 2.5.1.144). Catalysed by S-sulfo-L-cysteine synthase (O-acetyl-L-serine-dependent): cysM (CPter91_4587).
L-Histidinol => L-Histidine. L-Histidinol + 2 NAD+ + H2O <=> L-Histidine + 2 NADH + 2 H+ (R01158, EC 1.1.1.23). Catalysed by histidinol dehydrogenase: hisD.
L-Leucine <=> 4-Methyl-2-oxopentanoate. L-Leucine + 2-Oxoglutarate <=> 4-Methyl-2-oxopentanoate + L-Glutamate (R01090, EC 2.6.1.42). Catalysed by branched-chain amino acid aminotransferase: ilvE.

Modules complete in this genome:
Valine/isoleucine biosynthesis, pyruvate => valine / 2-oxobutanoate => isoleucine (M00019)
Serine biosynthesis, glycerate-3P => serine (M00020)
Shikimate pathway, phosphoenolpyruvate + erythrose-4P => chorismate (M00022)
Tryptophan biosynthesis, chorismate => tryptophan (M00023)
Phenylalanine biosynthesis, chorismate => phenylpyruvate => phenylalanine (M00024)
Tyrosine biosynthesis, chorismate => HPP => tyrosine (M00025)
Histidine biosynthesis, PRPP => histidine (M00026)
Ornithine biosynthesis, glutamate => ornithine (M00028)
Cysteine biosynthesis, homocysteine + serine => cysteine (M00338)
Citrate cycle, first carbon oxidation, oxaloacetate => 2-oxoglutarate (M00010)
Glycolysis, core module involving three-carbon compounds (M00002)
PRPP biosynthesis, ribose-5P => PRPP (M00005)
Pentose phosphate pathway, non-oxidative phase, fructose-6P => ribose-5P (M00007)
Proline biosynthesis, glutamate => proline (M00015)
Lysine biosynthesis, succinyl-DAP pathway, aspartate => lysine (M00016)
Threonine biosynthesis, aspartate => homoserine => threonine (M00018)
Isoleucine biosynthesis, threonine => 2-oxobutanoate => isoleucine (M00570)
Leucine biosynthesis, 2-oxoisovalerate => 2-oxoisocaproate (M00432)
Arginine biosynthesis, ornithine => arginine (M00844)
